Purine catabolism in Streptococcus agalactiae A909
Subsystem of AGORA2 Streptococcus agalactiae A909, a genome-scale metabolic model of Streptococcus agalactiae A909, version 2.01. It holds 10 reactions and 6 genes.

reaction | equation | compartment | EC | gene rule | PMID
5AIZCDC: 5aizc decarboxylase | 5-amino-1-(5-phospho-D-ribosyl)imidazole-4-carboxylate + H+ -> 5-amino-1-(5-phospho-D-ribosyl)imidazole + CO2 | cytosol | 4.1.1.21 | (g.352.peg.1317 and unknown gene) or g.352.peg.1317 | -
ADA: Adenosine Deaminase | Adenosine + H2O + H+ -> Inosine + Ammonium | cytosol | 3.5.4.4 | g.352.peg.1194 | -
PUNP5: Purine-Nucleoside Phosphorylase (Inosine) | Inosine + phosphate <-> Hypoxanthine + alpha-D-Ribose 1-phosphate | cytosol | 2.4.2.1, 2.4.2.15 | g.352.peg.279 or g.352.peg.518 | -
PUNP6: Purine-Nucleoside Phosphorylase (Deoxyinosine) | Deoxyinosine + phosphate <-> 2-Deoxy-D-ribose 1-phosphate + Hypoxanthine | cytosol | 2.4.2.1, 2.4.2.4 | g.352.peg.518 or g.352.peg.279 | -
PUNP2: Purine-Nucleoside Phosphorylase (Deoxyadenosine) | 2-deoxyadenosine + phosphate <-> 2-Deoxy-D-ribose 1-phosphate + Adenine | cytosol | 2.4.2.1 | g.352.peg.518 or g.352.peg.279 | -
PUNP4: Purine-Nucleoside Phosphorylase (Deoxyguanosine) | Deoxyguanosine + phosphate <-> 2-Deoxy-D-ribose 1-phosphate + Guanine | cytosol | 2.4.2.1, 2.4.2.4 | g.352.peg.518 or g.352.peg.279 | -
GUAD: Guanine Deaminase | Guanine + H2O + H+ -> Ammonium + Xanthine | cytosol | 3.5.4.3 | g.352.peg.1194 | -
XPPT: xanthine phosphoribosyltransferase | 5-Phospho-alpha-D-ribose 1-diphosphate + Xanthine -> Diphosphate + Xanthosine 5-phosphate | cytosol | 2.4.2.22, 2.4.2.8 | 205921.4.1114.peg | -
PUNP3: Purine-Nucleoside Phosphorylase (Guanosine) | Guanosine + phosphate <-> Guanine + alpha-D-Ribose 1-phosphate | cytosol | 2.4.2.1, 2.4.2.15 | g.352.peg.518 or g.352.peg.279 | -
NTD11: 5-Nucleotidase (IMP) | H2O + IMP -> Inosine + phosphate | cytosol | 3.1.3.5, 3.1.3.99 | g.352.peg.546 | -

Genes: g.352.peg.1317, g.352.peg.1194, g.352.peg.546, g.352.peg.518, g.352.peg.279, 205921.4.1114.peg